Cysteine Metabolism in Bradyrhizobium japonicum
Subsystem of Bradyrhizobium japonicum (jmcamza/biotech-strains-gems), a genome-scale metabolic model of Bradyrhizobium japonicum. It holds 10 reactions and 23 genes.
The model file names no subsystems; reactions are grouped by the subsystem or pathway that their identifiers have in BiGG, VMH, KEGG or MetaCyc, so a group may be only a fragment of its pathway.

- Cys-Gly + H2O => L-Cysteine + Glycine in the cytosol. Alanyl aminopeptidase (cys-gly) (EC 3.4.13.18), encoded by WP_014495780.1 or WP_014498237.1.
- L-Cysteine + H2O => Hydrogen sulfide + Ammonium + Pyruvate in the cytosol. Cysteine Desulfhydrase (EC 4.4.1.8), encoded by WP_014490457.1 or WP_014493926.1 or WP_014495418.1.
- O-Acetyl-L-serine + Hydrogen sulfide => Acetate + L-Cysteine + H+ in the cytosol. Cysteine synthase (EC 2.5.1.65), encoded by WP_014490455.1 or WP_014494813.1 or WP_014495126.1 or WP_028169819.1.
- ATP + GTP + H2O + Sulfate => Adenosine 5'-phosphosulfate + GDP + Phosphate + Diphosphate in the cytosol. Sulfate adenyltransferase (EC 2.7.7.4), encoded by tuf [WP_014494497_1] or (WP_014495843.1 and cysD [WP_028148396_1]).
- Adenosine 5'-phosphosulfate + ATP => ADP + H+ + 3'-Phosphoadenylyl sulfate in the cytosol. Adenylyl-sulfate kinase (EC 2.7.1.25), encoded by WP_014497520.1.
- 3'-Phosphoadenylyl sulfate + Reduced thioredoxin => 2 H+ + Adenosine 3',5'-bisphosphate + Sulfite + Oxidized thioredoxin in the cytosol. Phosphoadenylyl-sulfate reductase (thioredoxin) (EC 1.8.4.8), encoded by trxA [WP_008540017_1] or WP_014498187.1.
- H2O + Adenosine 3',5'-bisphosphate => AMP + Phosphate in the cytosol. 3',5'-bisphosphate nucleotidase (EC 3.1.3.7), encoded by surE [WP_014495056_1] or WP_039229668.1.
- Glutaredoxin (reduced) + 3'-Phosphoadenylyl sulfate => Glutaredoxin (oxidized) + 2 H+ + Adenosine 3',5'-bisphosphate + Sulfite in the cytosol. Phosphoadenylyl-sulfate reductase (glutaredoxin) (EC 1.8.4.8), encoded by grxC [WP_014490422_1] or WP_080583966.1.
- Acetyl-CoA + L-Serine <=> O-Acetyl-L-serine + CoA in the cytosol. Serine O-acetyltransferase (EC 2.3.1.30), encoded by cysE [WP_014494283_1] or QIH94_RS23985 [WP_014495549_1] or WP_014497511.1.
- O-Acetyl-L-serine + Thiosulfate => Acetate + S-Sulfo-L-cysteine in the cytosol. O-acetyl-L-serine sulfhydrylase (EC 2.5.1.47), encoded by sctN [WP_011084624_1].